# Cardiolipin Biosynthesis CL(i-12:0/i-21:0/a-21:0/i-18:0) (SMP0054055, PW054963)

Organism: Homo sapiens
Category: Disease

## Steps
1. NADH + Dihydroxyacetone phosphate + Hydrogen Ion => NAD + Glycerol 3-phosphate; catalysed by Glycerol-3-phosphate dehydrogenase [NAD(+)], cytoplasmic (GPD1)
2. Isododecanoyl-CoA + Glycerol 3-phosphate => Coenzyme A + LPA(i-12:0/0:0); catalysed by Glycerol-3-phosphate acyltransferase 1, mitochondrial (GPAM)
3. LPA(i-12:0/0:0) + Isoheneicosanoyl-CoA => Coenzyme A + PA(i-12:0/i-21:0); catalysed by 1-acyl-sn-glycerol-3-phosphate acyltransferase epsilon (AGPAT5)
4. Cytidine triphosphate + PA(i-12:0/i-21:0) => CDP-DG(i-12:0/i-21:0) + Pyrophosphate; catalysed by Phosphatidate cytidylyltransferase 2 (CDS2); EC 2.7.7.41
5. CDP-DG(i-12:0/i-21:0) + Glycerol 3-phosphate => Cytidine monophosphate + PGP(i-12:0/i-21:0); catalysed by CDP-diacylglycerol--glycerol-3-phosphate 3-phosphatidyltransferase, mitochondrial (PGS1); EC 2.7.8.5
6. Water + PGP(i-12:0/i-21:0) => Phosphate + PG(i-12:0/i-21:0); catalysed by Phosphatidylglycerophosphatase and protein-tyrosine phosphatase 1 (PTPMT1)
7. PG(i-12:0/i-21:0) + CDP-DG(a-21:0/i-18:0) => Cytidine monophosphate + CL(i-12:0/i-21:0/a-21:0/i-18:0); catalysed by Cardiolipin synthase (CRLS1)

## Linked pathways
Glycolysis via Dihydroxyacetone phosphate

## Proteins
Phosphatidate cytidylyltransferase 2 (CDS2, O95674); Cardiolipin synthase (CRLS1, Q9UJA2); CDP-diacylglycerol--glycerol-3-phosphate 3-phosphatidyltransferase, mitochondrial (PGS1, Q32NB8); Glycerol-3-phosphate acyltransferase 1, mitochondrial (GPAM, Q9HCL2); Glycerol-3-phosphate dehydrogenase [NAD(+)], cytoplasmic (GPD1, P21695); Phosphatidylglycerophosphatase and protein-tyrosine phosphatase 1 (PTPMT1, Q8WUK0); 1-acyl-sn-glycerol-3-phosphate acyltransferase epsilon (AGPAT5, Q9NUQ2)

## Metabolites
CDP-DG(a-21:0/i-18:0); CDP-DG(i-12:0/i-21:0); CL(i-12:0/i-21:0/a-21:0/i-18:0); Coenzyme A; Cytidine monophosphate; Cytidine triphosphate; Dihydroxyacetone phosphate; Glycerol 3-phosphate; Hydrogen Ion; Isododecanoyl-CoA; Isoheneicosanoyl-CoA; LPA(i-12:0/0:0); NAD; NADH; PA(i-12:0/i-21:0); PG(i-12:0/i-21:0); PGP(i-12:0/i-21:0); Phosphate; Pyrophosphate; Water

## Summary
Cardiolipin (CL) is an important component of the inner mitochondrial membrane where it constitutes about 20% of the total lipid composition. It is essential for the optimal function of numerous enzymes that are involved in mitochondrial energy metabolism. (Wikipedia) Cardiolipin biosynthesis occurs mainly in the mitochondria, but there also exists an alternative synthesis route for CDP-diacylglycerol that takes place in the endoplasmic reticulum. This second route may supplement this pathway. All membrane-localized enzymes are coloured dark green in the image. First, dihydroxyacetone phosphate (or glycerone phosphate) from glycolysis is used by the cytosolic enzyme glycerol-3-phosphate dehydrogenase [NAD(+)] to synthesize sn-glycerol 3-phosphate. Second, the mitochondrial outer membrane enzyme glycerol-3-phosphate acyltransferase esterifies an acyl-group to the sn-1 position of sn-glycerol 3-phosphate to form 1-acyl-sn-glycerol 3-phosphate (lysophosphatidic acid or LPA). Third, the enzyme 1-acyl-sn-glycerol-3-phosphate acyltransferase converts LPA into phosphatidic acid (PA or 1,2-diacyl-sn-glycerol 3-phosphate) by esterifying an acyl-group to the sn-2 position of the glycerol backbone. PA is then transferred to the inner mitochondrial membrane to continue cardiolipin synthesis. Fourth, magnesium-dependent phosphatidate cytidylyltransferase catalyzes the conversion of PA into CDP-diacylglycerol. Fifth, CDP-diacylglycerol--glycerol-3-phosphate 3-phosphatidyltransferase synthesizes phosphatidylglycerophosphate (PGP). Sixth, phosphatidylglycerophosphatase and protein-tyrosine phosphatase dephosphorylates PGP to form phosphatidylglycerol (PG). Last, cardiolipin synthase catalyzes the synthesis of cardiolipin by transferring a phosphatidyl group from a second CDP-diacylglycerol to PG. It requires a divalent metal cation cofactor. Newly synthesized cardiolipins undergo remodeling, a process carried out by the enzyme tafazzin. A mutated tafazzin gene disrupts this post-synthetic remodeling and causes Barth syndrome (BTHS), an X-linked human disease (PMID: 16973164). BTHS patients seem to lack acyl specificity and consequently, many potential cardiolipin species can exist (PMID: 16226238).

## References
PMID 16678169, PMID 21173190, PMID 22409430, PMID 18238778, PMID 16460752, PMID 24549054, PMID 7772607, PMID 14702039, PMID 17974005